One subsystem of Path2Models BMID000000140554, a genome-scale metabolic model of Vibrio fischeri (strain MJ11): 4 reactions and 2 genes.
The model assigns no subsystems; reactions are grouped by the KEGG pathway of their KEGG reaction, so a group may be only a fragment of its pathway. Arrows are two-way because the pipeline did not curate directions.

reaction | equation | compartment | EC | gene rule | PMID
D-glyceraldehyde-3-phosphate aldose-ketose-isomerase | glycerone phosphate ⇌ D-glyceraldehyde 3-phosphate | intracellular | 5.3.1.1 | VFMJ11_0197 | -
1D-myo-Inositol 3-phosphate phosphohydrolase | H2O + 1D-myo-inositol 3-phosphate(2-) ⇌ myo-inositol + phosphate | intracellular | 3.1.3.25 | VFMJ11_0628 | -
1D-myo-Inositol 4-phosphate phosphohydrolase | H2O + 1D-myo-inositol 4-phosphate(2-) ⇌ myo-inositol + phosphate | intracellular | 3.1.3.25 | VFMJ11_0628 | -
1D-myo-Inositol 1-phosphate phosphohydrolase | H2O + 1D-myo-inositol 1-phosphate(2-) ⇌ myo-inositol + phosphate | intracellular | 3.1.3.25 | VFMJ11_0628 | -

Genes: VFMJ11_0197, VFMJ11_0628

Subsystem: Inositol phosphate metabolism